GCM_P1_P5 (itsamit/GCM): Butanoate metabolism
Organism: an organism or community that the file does not name
5 reactions and 15 genes.
The model file names no subsystems; reactions are grouped by the subsystem or pathway that their identifiers have in BiGG, VMH, KEGG or MetaCyc, so a group may be only a fragment of its pathway.

1. Acetoin racemase (rxn02115_c0bsp), EC 5.1.2.4
   ACTN <=> (S)-Acetoin  (c0bsp)
   Genes: fig|6666666.1000596.peg.452

2. Acetoacetate:CoA ligase (AMP-forming) (rxn00988_c0bsp), EC 6.2.1.16
   Acetoacetate + ATP + CoA => PPi + AMP + H+ + Acetoacetyl-CoA  (c0bsp)
   Genes: unknown gene and (fig|6666666.1000596.peg.1346 or fig|6666666.1000596.peg.1595 or fig|6666666.1000596.peg.4671 or fig|6666666.1000596.peg.1204 or fig|6666666.1000596.peg.1542 or fig|6666666.1000596.peg.2451)

3. R Butane 2 3 diol NAD plus oxidoreductase (rxn02112_c0ml), EC 1.1.1.4
   BDOH + NAD <=> ACTN + NADH + H+  (c0ml)
   Genes: fig|6666666.1000594.peg.112

4. Acetoin racemase (rxn02115_c0ml), EC 5.1.2.4
   ACTN <=> (S)-Acetoin  (c0ml)
   Genes: fig|6666666.1000594.peg.2218

5. Acetoacetate:CoA ligase (AMP-forming) (rxn00988_c0ml), EC 6.2.1.16
   ATP + CoA + Acetoacetate => PPi + AMP + H+ + Acetoacetyl-CoA  (c0ml)
   Genes: fig|6666666.1000594.peg.1510 or ((fig|6666666.1000594.peg.1320 or fig|6666666.1000594.peg.2392 or fig|6666666.1000594.peg.1510 or fig|6666666.1000594.peg.342 or fig|6666666.1000594.peg.901 or fig|6666666.1000594.peg.1900) and unknown gene)